# Methane metabolism - Mesorhizobium sp. NBSH29
KEGG pathway mesn00680
Organism: Mesorhizobium sp. NBSH29
Projected from a reference pathway through KEGG orthologs, so not all of it need apply to this organism.
Only part of this genome's gene assignments is listed here.
Class: Metabolism > Energy metabolism

Methane is metabolized principally by methanotrophs and methanogens in the global carbon cycle. Methanotrophs consume methane as the only source of carbon, while methanogens produce methane as a metabolic byproduct. Methylotrophs, which are microorganisms that can obtain energy for growth by oxidizing one-carbon compounds, such as methanol and methane, are situated between methanotrophs and methanogens. Methanogens can obtain energy for growth by converting a limited number of substrates to methane under anaerobic conditions. Three types of methanogenic pathways are known: CO2 to methane, methanol to methane, and acetate to methane. Methanogens use 2-mercaptoethanesulfonate (CoM; coenzyme M) as the terminal methyl carrier in methanogenesis and have four enzymes for CoM biosynthesis. Coenzyme B-Coenzyme M heterodisulfide reductase (Hdr), requiring for the final reaction steps of methanogenic pathway, is divided into two types: cytoplasmic HdrABC in most methanogens and membrane-bound HdrED in Methanosarcina species. In methanotrophs and methyltrophs methane is oxidized to form formaldehyde, which is at the diverging point for further oxidation to CO2 for energy source and assimilation for biosynthesis. There are three pathways that convert formaldehyde to C2 or C3 compounds: serine pathway, ribulose monophosphate pathway, and xylulose monophosphate pathway. The first two pathways are found in prokaryotes and the third is found in yeast. As a special case of methylotrophs, various amines can be used as carbon sources in trimethylamine metabolism.

## Reactions
Acetate <=> Acetyl-CoA. ATP + Acetate + CoA <=> AMP + Diphosphate + Acetyl-CoA (R00235, EC 6.2.1.1). Catalysed by acetyl-CoA synthetase: acs (GA830_03245).
Trimethylamine => 2-(Methylthio)ethanesulfonate. Trimethylamine + Coenzyme M <=> 2-(Methylthio)ethanesulfonate + Dimethylamine (R09124, EC 2.1.1.250). Catalysed by trimethylamine---corrinoid protein Co-methyltransferase: GA830_09080, GA830_15950, GA830_16000.
2-Phospho-D-glycerate <=> 3-Phospho-D-glycerate (R01518, EC 5.4.2.11). Catalysed by 2,3-bisphosphoglycerate-dependent phosphoglycerate mutase: GA830_05660.
